A KEGG organism pathway
Organism: Mycobacterium canettii CIPT 140070010 (Prokaryotes > Bacteria > Actinomycetota > Mycobacterium)
Derived from the reference map by orthology, which does not show that the pathway is active here.

Reaction sequence 1:
(1) Sulfate => Adenylyl sulfate. ATP + Sulfate <=> Diphosphate + Adenylyl sulfate (R00529, EC 2.7.7.4). Catalysed by bifunctional enzyme CysN/CysC: BN42_21165.
(2) Adenylyl sulfate => 3'-Phosphoadenylyl sulfate. ATP + Adenylyl sulfate <=> ADP + 3'-Phosphoadenylyl sulfate (R00509, EC 2.7.1.25). Catalysed by bifunctional enzyme CysN/CysC: BN42_21165.
(3) 3'-Phosphoadenylyl sulfate => Sulfite. Thioredoxin + 3'-Phosphoadenylyl sulfate <=> Thioredoxin disulfide + Sulfite + Adenosine 3',5'-bisphosphate (R02021, EC 1.8.4.8). Catalysed by phosphoadenosine phosphosulfate reductase: cysH (BN42_40328).
(4) Sulfite => Hydrogen sulfide. Hydrogen sulfide + 6 Oxidized ferredoxin + 3 H2O <=> Sulfite + 6 Reduced ferredoxin + 6 H+ (R00859, EC 1.8.7.1). Catalysed by sulfite reductase (ferredoxin): sirA (BN42_40327).

Further reactions:
* Hydrogen sulfide => L-Cysteine. O-Acetyl-L-serine + Hydrogen sulfide <=> L-Cysteine + Acetate (R00897, EC 2.5.1.47). Catalysed by cysteine synthase: cysK (BN42_40263), BN42_90198.

The pathway described above: Sulfur cycle - Mycobacterium canettii CIPT 140070010
KEGG pathway mcx01320
Class: Pathway map

Modules complete in this genome:
* Cysteine biosynthesis, serine => cysteine (M00021)
